Biosynthesis of secondary metabolites - Diaphorobacter nitroreducens (part 1 of 2)
KEGG pathway dpy01110
Organism: Diaphorobacter nitroreducens (Prokaryotes > Bacteria > Betaproteobacteria > Diaphorobacter)
The steps and any description are KEGG's general ones. This genome's genes are matched to them by orthology.
Class: Pathway map

Valine/isoleucine biosynthesis, pyruvate => valine / 2-oxobutanoate => isoleucine (module M00019, complete in this genome)
Step 1: Pyruvate <=> (S)-2-Acetolactate. (S)-2-Acetolactate + CO2 <=> 2 Pyruvate (R00226, EC 2.2.1.6). Catalysed by acetolactate synthase I/II/III large subunit: BA022_03470, BA022_07290, BA022_18295; acetolactate synthase I/III small subunit: BA022_03475.
Step 2: (S)-2-Acetolactate <=> 3-Hydroxy-3-methyl-2-oxobutanoic acid (R05071, EC 1.1.1.86). Catalysed by ketol-acid reductoisomerase: BA022_03480.
Step 3: 3-Hydroxy-3-methyl-2-oxobutanoic acid <=> (R)-2,3-Dihydroxy-3-methylbutanoate. (R)-2,3-Dihydroxy-3-methylbutanoate + NADP+ <=> 3-Hydroxy-3-methyl-2-oxobutanoic acid + NADPH + H+ (R04440, EC 1.1.1.86). Catalysed by ketol-acid reductoisomerase: BA022_03480.
* Alternative to steps 2-3: (S)-2-Acetolactate => (R)-2,3-Dihydroxy-3-methylbutanoate. (R)-2,3-Dihydroxy-3-methylbutanoate + NADP+ <=> (S)-2-Acetolactate + NADPH + H+ (R04439, EC 1.1.1.86). Catalysed by ketol-acid reductoisomerase: BA022_03480.
Step 4: (R)-2,3-Dihydroxy-3-methylbutanoate <=> 3-Methyl-2-oxobutanoic acid. (R)-2,3-Dihydroxy-3-methylbutanoate <=> 3-Methyl-2-oxobutanoic acid + H2O (R04441, EC 4.2.1.9). Catalysed by dihydroxy-acid dehydratase: BA022_09855, BA022_09860.
Step 5: 3-Methyl-2-oxobutanoic acid <=> L-Valine. L-Valine + 2-Oxoglutarate <=> 3-Methyl-2-oxobutanoic acid + L-Glutamate (R01214, EC 2.6.1.42). Catalysed by branched-chain amino acid aminotransferase: BA022_13930.
Step 6: New starting compound: 2-Oxobutanoate <=> (S)-2-Aceto-2-hydroxybutanoate. Pyruvate + 2-Oxobutanoate <=> (S)-2-Aceto-2-hydroxybutanoate + CO2 (R08648, EC 2.2.1.6). Catalysed by acetolactate synthase I/II/III large subunit: BA022_03470, BA022_07290, BA022_18295; acetolactate synthase I/III small subunit: BA022_03475.
Step 7: (S)-2-Aceto-2-hydroxybutanoate <=> (R)-3-Hydroxy-3-methyl-2-oxopentanoate (R05069, EC 1.1.1.86). Catalysed by ketol-acid reductoisomerase: BA022_03480.
Step 8: (R)-3-Hydroxy-3-methyl-2-oxopentanoate <=> (R)-2,3-Dihydroxy-3-methylpentanoate. (R)-2,3-Dihydroxy-3-methylpentanoate + NADP+ <=> (R)-3-Hydroxy-3-methyl-2-oxopentanoate + NADPH + H+ (R05068, EC 1.1.1.86). Catalysed by ketol-acid reductoisomerase: BA022_03480.
Step 9: (R)-2,3-Dihydroxy-3-methylpentanoate <=> (S)-3-Methyl-2-oxopentanoic acid. (R)-2,3-Dihydroxy-3-methylpentanoate <=> (S)-3-Methyl-2-oxopentanoic acid + H2O (R05070, EC 4.2.1.9). Catalysed by dihydroxy-acid dehydratase: BA022_09855, BA022_09860.
Step 10: (S)-3-Methyl-2-oxopentanoic acid <=> L-Isoleucine. L-Isoleucine + 2-Oxoglutarate <=> (S)-3-Methyl-2-oxopentanoic acid + L-Glutamate (R02199, EC 2.6.1.42). Catalysed by branched-chain amino acid aminotransferase: BA022_13930.

Heme biosynthesis, plants and bacteria, glutamate => heme (module M00121, complete in this genome)
Step 1: L-Glutamate <=> L-Glutamyl-tRNA(Glu). tRNA(Glu) + L-Glutamate + ATP <=> L-Glutamyl-tRNA(Glu) + Diphosphate + AMP (R05578, EC 6.1.1.17). Catalysed by glutamyl-tRNA synthetase: BA022_02570.
Step 2: L-Glutamyl-tRNA(Glu) <=> (S)-4-Amino-5-oxopentanoate. L-Glutamyl-tRNA(Glu) + NADPH + H+ <=> (S)-4-Amino-5-oxopentanoate + tRNA(Glu) + NADP+ (R04109, EC 1.2.1.70). Catalysed by glutamyl-tRNA reductase: BA022_10820.
Step 3: (S)-4-Amino-5-oxopentanoate <=> 5-Aminolevulinate. 5-Aminolevulinate <=> (S)-4-Amino-5-oxopentanoate (R02272, EC 5.4.3.8). Catalysed by glutamate-1-semialdehyde 2,1-aminomutase: BA022_17840.
Step 4: 5-Aminolevulinate <=> Porphobilinogen. 2 5-Aminolevulinate <=> Porphobilinogen + 2 H2O (R00036, EC 4.2.1.24). Catalysed by porphobilinogen synthase: BA022_13600.
Step 5: Porphobilinogen <=> Hydroxymethylbilane. 4 Porphobilinogen + H2O <=> Hydroxymethylbilane + 4 Ammonia (R00084, EC 2.5.1.61). Catalysed by hydroxymethylbilane synthase: BA022_01810.
Step 6: Hydroxymethylbilane <=> Uroporphyrinogen III. Hydroxymethylbilane <=> Uroporphyrinogen III + H2O (R03165, EC 4.2.1.75). Catalysed by uroporphyrinogen-III synthase: BA022_01805.
Step 7: Uroporphyrinogen III <=> Coproporphyrinogen III. Uroporphyrinogen III <=> Coproporphyrinogen III + 4 CO2 (R03197, EC 4.1.1.37). Catalysed by uroporphyrinogen decarboxylase: BA022_16705.
Step 8: Coproporphyrinogen III <=> Protoporphyrinogen IX. Coproporphyrinogen III + Oxygen <=> Protoporphyrinogen IX + 2 CO2 + 2 H2O (R03220, EC 1.3.3.3). Catalysed by coproporphyrinogen III oxidase: BA022_05570. Alternatively: Coproporphyrinogen III + 2 S-Adenosyl-L-methionine <=> Protoporphyrinogen IX + 2 CO2 + 2 L-Methionine + 2 5'-Deoxyadenosine (R06895, EC 1.3.98.3). Catalysed by oxygen-independent coproporphyrinogen III oxidase: BA022_09755.
Step 9: Protoporphyrinogen IX => Protoporphyrin. Protoporphyrinogen IX + 3 Acceptor <=> Protoporphyrin + 3 Reduced acceptor (R12605, EC 1.3.99.-). Catalysed by protoporphyrinogen IX oxidase: BA022_13590.
Step 10: Protoporphyrin <=> Heme. Protoporphyrin + Fe2+ <=> Heme + 2 H+ (R00310, EC 4.98.1.1). Catalysed by protoporphyrin/coproporphyrin ferrochelatase: BA022_02960.

Riboflavin biosynthesis, plants and bacteria, GTP => riboflavin/FMN/FAD (module M00125, complete in this genome)
Step 1: GTP <=> 2,5-Diamino-6-(5-phospho-D-ribosylamino)pyrimidin-4(3H)-one. GTP + 4 H2O <=> Formate + 2,5-Diamino-6-(5-phospho-D-ribosylamino)pyrimidin-4(3H)-one + 2 Orthophosphate (R00425, EC 3.5.4.25). Catalysed by 3,4-dihydroxy 2-butanone 4-phosphate synthase / GTP cyclohydrolase II: BA022_02405.
Step 2: 2,5-Diamino-6-(5-phospho-D-ribosylamino)pyrimidin-4(3H)-one <=> 5-Amino-6-(5'-phosphoribosylamino)uracil. 2,5-Diamino-6-(5-phospho-D-ribosylamino)pyrimidin-4(3H)-one + H2O <=> 5-Amino-6-(5'-phosphoribosylamino)uracil + Ammonia (R03459, EC 3.5.4.26). Catalysed by diaminohydroxyphosphoribosylaminopyrimidine deaminase / 5-amino-6-(5-phosphoribosylamino)uracil reductase: BA022_01045.
Step 3: 5-Amino-6-(5'-phosphoribosylamino)uracil <=> 5-Amino-6-(5'-phospho-D-ribitylamino)uracil. 5-Amino-6-(5'-phospho-D-ribitylamino)uracil + NADP+ <=> 5-Amino-6-(5'-phosphoribosylamino)uracil + NADPH + H+ (R03458, EC 1.1.1.193). Catalysed by diaminohydroxyphosphoribosylaminopyrimidine deaminase / 5-amino-6-(5-phosphoribosylamino)uracil reductase: BA022_01045.
Step 4: 5-Amino-6-(5'-phospho-D-ribitylamino)uracil <=> 5-Amino-6-(1-D-ribitylamino)uracil. 5-Amino-6-(5'-phospho-D-ribitylamino)uracil + H2O <=> 5-Amino-6-(1-D-ribitylamino)uracil + Orthophosphate (R07280, EC 3.1.3.104). Catalysed by FMN hydrolase / 5-amino-6-(5-phospho-D-ribitylamino)uracil phosphatase: BA022_02965.
Step 5: New starting compound: D-Ribulose 5-phosphate <=> L-3,4-Dihydroxybutan-2-one 4-phosphate. D-Ribulose 5-phosphate <=> L-3,4-Dihydroxybutan-2-one 4-phosphate + Formate (R07281, EC 4.1.99.12). Catalysed by 3,4-dihydroxy 2-butanone 4-phosphate synthase: BA022_06035; 3,4-dihydroxy 2-butanone 4-phosphate synthase / GTP cyclohydrolase II: BA022_02405.
Step 6: 5-Amino-6-(1-D-ribitylamino)uracil + L-3,4-Dihydroxybutan-2-one 4-phosphate <=> 6,7-Dimethyl-8-(D-ribityl)lumazine. 5-Amino-6-(1-D-ribitylamino)uracil + L-3,4-Dihydroxybutan-2-one 4-phosphate <=> 6,7-Dimethyl-8-(D-ribityl)lumazine + 2 H2O + Orthophosphate (R04457, EC 2.5.1.78). Catalysed by 6,7-dimethyl-8-ribityllumazine synthase: BA022_02400.
Step 7: 6,7-Dimethyl-8-(D-ribityl)lumazine <=> Riboflavin. 2 6,7-Dimethyl-8-(D-ribityl)lumazine <=> Riboflavin + 5-Amino-6-(1-D-ribitylamino)uracil (R00066, EC 2.5.1.9). Catalysed by riboflavin synthase: BA022_15240.
Step 8: Riboflavin <=> FMN. ATP + Riboflavin <=> ADP + FMN (R00549, EC 2.7.1.26). Catalysed by riboflavin kinase / FMN adenylyltransferase: BA022_00060.
Step 9: FMN <=> FAD. ATP + FMN <=> Diphosphate + FAD (R00161, EC 2.7.7.2). Catalysed by riboflavin kinase / FMN adenylyltransferase: BA022_00060.

Histidine biosynthesis, PRPP => histidine (module M00026, complete in this genome)
Step 1: 5-Phospho-alpha-D-ribose 1-diphosphate <=> 1-(5-Phospho-D-ribosyl)-ATP. 1-(5-Phospho-D-ribosyl)-ATP + Diphosphate <=> ATP + 5-Phospho-alpha-D-ribose 1-diphosphate (R01071, EC 2.4.2.17). Catalysed by ATP phosphoribosyltransferase: BA022_11100; ATP phosphoribosyltransferase regulatory subunit: BA022_09305.
Step 2: 1-(5-Phospho-D-ribosyl)-ATP <=> Phosphoribosyl-AMP. 1-(5-Phospho-D-ribosyl)-ATP + H2O <=> Phosphoribosyl-AMP + Diphosphate (R04035, EC 3.6.1.31). Catalysed by phosphoribosyl-ATP pyrophosphohydrolase: BA022_11030.
Step 3: Phosphoribosyl-AMP <=> 5-(5-Phospho-D-ribosylaminoformimino)-1-(5-phosphoribosyl)-imidazole-4-carboxamide. Phosphoribosyl-AMP + H2O <=> 5-(5-Phospho-D-ribosylaminoformimino)-1-(5-phosphoribosyl)-imidazole-4-carboxamide (R04037, EC 3.5.4.19). Catalysed by phosphoribosyl-AMP cyclohydrolase: hisI (BA022_11035).
Step 4: 5-(5-Phospho-D-ribosylaminoformimino)-1-(5-phosphoribosyl)-imidazole-4-carboxamide <=> N-(5'-Phospho-D-1'-ribulosylformimino)-5-amino-1-(5''-phospho-D-ribosyl)-4-imidazolecarboxamide (R04640, EC 5.3.1.16). Catalysed by phosphoribosylformimino-5-aminoimidazole carboxamide ribotide isomerase: BA022_11070.
Step 5: N-(5'-Phospho-D-1'-ribulosylformimino)-5-amino-1-(5''-phospho-D-ribosyl)-4-imidazolecarboxamide <=> D-erythro-1-(Imidazol-4-yl)glycerol 3-phosphate. N-(5'-Phospho-D-1'-ribulosylformimino)-5-amino-1-(5''-phospho-D-ribosyl)-4-imidazolecarboxamide + L-Glutamine <=> D-erythro-1-(Imidazol-4-yl)glycerol 3-phosphate + 1-(5'-Phosphoribosyl)-5-amino-4-imidazolecarboxamide + L-Glutamate (R04558, EC 4.3.2.10). Catalysed by imidazole glycerol-phosphate synthase subunit HisF: BA022_11040; imidazole glycerol-phosphate synthase subunit HisH: BA022_11075.
Step 6: D-erythro-1-(Imidazol-4-yl)glycerol 3-phosphate <=> 3-(Imidazol-4-yl)-2-oxopropyl phosphate. D-erythro-1-(Imidazol-4-yl)glycerol 3-phosphate <=> 3-(Imidazol-4-yl)-2-oxopropyl phosphate + H2O (R03457, EC 4.2.1.19). Catalysed by imidazoleglycerol-phosphate dehydratase: BA022_11080.
Step 7: 3-(Imidazol-4-yl)-2-oxopropyl phosphate <=> L-Histidinol phosphate. L-Histidinol phosphate + 2-Oxoglutarate <=> 3-(Imidazol-4-yl)-2-oxopropyl phosphate + L-Glutamate (R03243, EC 2.6.1.9). Catalysed by histidinol-phosphate aminotransferase: BA022_01070, BA022_11085.
Step 8: L-Histidinol phosphate <=> L-Histidinol. Reaction R03013. No gene is listed for this step.
Step 9: L-Histidinol <=> L-Histidinal. L-Histidinol + NAD+ <=> L-Histidinal + NADH + H+ (R03012, EC 1.1.1.23). Catalysed by histidinol dehydrogenase: BA022_11095.
Step 10: L-Histidinal <=> L-Histidine. L-Histidinal + H2O + NAD+ <=> L-Histidine + NADH + H+ (R01163, EC 1.1.1.23). Catalysed by histidinol dehydrogenase: BA022_11095.

Shikimate pathway, phosphoenolpyruvate + erythrose-4P => chorismate (module M00022, complete in this genome)
Step 1: Phosphoenolpyruvate + D-Erythrose 4-phosphate <=> 2-Dehydro-3-deoxy-D-arabino-heptonate 7-phosphate. Phosphoenolpyruvate + D-Erythrose 4-phosphate + H2O <=> 2-Dehydro-3-deoxy-D-arabino-heptonate 7-phosphate + Orthophosphate (R01826, EC 2.5.1.54). Catalysed by 3-deoxy-7-phosphoheptulonate synthase: BA022_14800, BA022_17650.
Step 2: 2-Dehydro-3-deoxy-D-arabino-heptonate 7-phosphate <=> 3-Dehydroquinate. 2-Dehydro-3-deoxy-D-arabino-heptonate 7-phosphate <=> 3-Dehydroquinate + Orthophosphate (R03083, EC 4.2.3.4). Catalysed by 3-dehydroquinate synthase: BA022_11210.
Step 3: 3-Dehydroquinate <=> 3-Dehydroshikimate. 3-Dehydroquinate <=> 3-Dehydroshikimate + H2O (R03084, EC 4.2.1.10). Catalysed by 3-dehydroquinate dehydratase II: BA022_02700.
Step 4: 3-Dehydroshikimate <=> Shikimate. Shikimate + NADP+ <=> 3-Dehydroshikimate + NADPH + H+ (R02413, EC 1.1.1.25). Catalysed by shikimate dehydrogenase: BA022_17590.
Step 5: Shikimate <=> Shikimate 3-phosphate. ATP + Shikimate <=> ADP + Shikimate 3-phosphate (R02412, EC 2.7.1.71). Catalysed by shikimate kinase: BA022_14095.
Step 6: Shikimate 3-phosphate <=> 5-O-(1-Carboxyvinyl)-3-phosphoshikimate. Phosphoenolpyruvate + Shikimate 3-phosphate <=> Orthophosphate + 5-O-(1-Carboxyvinyl)-3-phosphoshikimate (R03460, EC 2.5.1.19). Catalysed by 3-phosphoshikimate 1-carboxyvinyltransferase: BA022_07030.
Step 7: 5-O-(1-Carboxyvinyl)-3-phosphoshikimate <=> Chorismate. 5-O-(1-Carboxyvinyl)-3-phosphoshikimate <=> Chorismate + Orthophosphate (R01714, EC 4.2.3.5). Catalysed by chorismate synthase: BA022_02990.

Tryptophan biosynthesis, chorismate => tryptophan (module M00023, complete in this genome)
Step 1: Chorismate <=> Anthranilate. Chorismate + Ammonia <=> Anthranilate + Pyruvate + H2O (R00985, EC 4.1.3.27). Catalysed by anthranilate synthase component I: BA022_13120; anthranilate synthase component II: BA022_13110. Alternatively: Chorismate + L-Glutamine <=> Anthranilate + Pyruvate + L-Glutamate (R00986, EC 4.1.3.27). Catalysed by anthranilate synthase component I: BA022_13120; anthranilate synthase component II: BA022_13110.
Step 2: Anthranilate <=> N-(5-Phospho-D-ribosyl)anthranilate. N-(5-Phospho-D-ribosyl)anthranilate + Diphosphate <=> Anthranilate + 5-Phospho-alpha-D-ribose 1-diphosphate (R01073, EC 2.4.2.18). Catalysed by anthranilate phosphoribosyltransferase: BA022_13105.
Step 3: N-(5-Phospho-D-ribosyl)anthranilate <=> 1-(2-Carboxyphenylamino)-1-deoxy-D-ribulose 5-phosphate (R03509, EC 5.3.1.24). Catalysed by phosphoribosylanthranilate isomerase: BA022_00805.
Step 4: 1-(2-Carboxyphenylamino)-1-deoxy-D-ribulose 5-phosphate <=> Indoleglycerol phosphate. 1-(2-Carboxyphenylamino)-1-deoxy-D-ribulose 5-phosphate <=> Indoleglycerol phosphate + CO2 + H2O (R03508, EC 4.1.1.48). Catalysed by indole-3-glycerol phosphate synthase: trpC (BA022_13100).
Step 5: Indoleglycerol phosphate <=> L-Tryptophan. L-Serine + Indoleglycerol phosphate <=> L-Tryptophan + D-Glyceraldehyde 3-phosphate + H2O (R02722, EC 4.2.1.20). Catalysed by tryptophan synthase alpha chain: BA022_00795; tryptophan synthase beta chain: BA022_00800, BA022_05085.

Glyoxylate cycle (module M00012, complete in this genome)
Step 1: Acetyl-CoA + Oxaloacetate <=> Citrate. Citrate + CoA <=> Acetyl-CoA + H2O + Oxaloacetate (R00351, EC 2.3.3.1, 2.3.3.5). Catalysed by citrate synthase: BA022_02245; 2-methylcitrate synthase: BA022_02830.
Step 2: Citrate <=> cis-Aconitate. Citrate <=> cis-Aconitate + H2O (R01325, EC 4.2.1.3). Catalysed by aconitate hydratase: acnA (BA022_09475); aconitate hydratase 2 / 2-methylisocitrate dehydratase: BA022_02300.
Step 3: cis-Aconitate <=> Isocitrate. Isocitrate <=> cis-Aconitate + H2O (R01900, EC 4.2.1.3). Catalysed by aconitate hydratase: acnA; aconitate hydratase 2 / 2-methylisocitrate dehydratase: BA022_02300.
Step 4: Isocitrate <=> Glyoxylate. Isocitrate <=> Succinate + Glyoxylate (R00479, EC 4.1.3.1). Catalysed by isocitrate/methylisocitrate lyase: BA022_06765.
Step 5: Acetyl-CoA + Glyoxylate <=> (S)-Malate. (S)-Malate + CoA <=> Acetyl-CoA + H2O + Glyoxylate (R00472, EC 2.3.3.9). Catalysed by malate synthase: BA022_13265.
Step 6: (S)-Malate <=> Oxaloacetate. (S)-Malate + NAD+ <=> Oxaloacetate + NADH + H+ (R00342, EC 1.1.1.37). Catalysed by malate dehydrogenase: BA022_02280.

Threonine biosynthesis, aspartate => homoserine => threonine (module M00018, complete in this genome)
Step 1: L-Aspartate <=> 4-Phospho-L-aspartate. ATP + L-Aspartate <=> ADP + 4-Phospho-L-aspartate (R00480, EC 2.7.2.4). Catalysed by aspartate kinase: BA022_02790.
Step 2: 4-Phospho-L-aspartate <=> L-Aspartate 4-semialdehyde. L-Aspartate 4-semialdehyde + Orthophosphate + NADP+ <=> 4-Phospho-L-aspartate + NADPH + H+ (R02291, EC 1.2.1.11). Catalysed by aspartate-semialdehyde dehydrogenase: BA022_00820.
Step 3: L-Aspartate 4-semialdehyde <=> L-Homoserine. L-Homoserine + NAD+ <=> L-Aspartate 4-semialdehyde + NADH + H+ (R01773, EC 1.1.1.3). Catalysed by homoserine dehydrogenase: BA022_00965, BA022_14840. Alternatively: L-Homoserine + NADP+ <=> L-Aspartate 4-semialdehyde + NADPH + H+ (R01775, EC 1.1.1.3). Catalysed by homoserine dehydrogenase: BA022_00965, BA022_14840.
Step 4: L-Homoserine <=> O-Phospho-L-homoserine. ATP + L-Homoserine <=> ADP + O-Phospho-L-homoserine (R01771, EC 2.7.1.39). Catalysed by homoserine kinase type II: BA022_00390.
Step 5: O-Phospho-L-homoserine <=> L-Threonine. O-Phospho-L-homoserine + H2O <=> L-Threonine + Orthophosphate (R01466, EC 4.2.3.1). Catalysed by threonine synthase: BA022_00970.

Pantothenate biosynthesis, valine/L-aspartate => pantothenate (module M00119, complete in this genome)
Step 1: L-Valine <=> 3-Methyl-2-oxobutanoic acid. Reaction R01214 (BA022_13930), as in step 5 of module M00019.
Step 2: 3-Methyl-2-oxobutanoic acid <=> 2-Dehydropantoate. 5,10-Methylenetetrahydrofolate + 3-Methyl-2-oxobutanoic acid + H2O <=> Tetrahydrofolate + 2-Dehydropantoate (R01226, EC 2.1.2.11). Catalysed by 3-methyl-2-oxobutanoate hydroxymethyltransferase: BA022_18240.
Step 3: 2-Dehydropantoate <=> (R)-Pantoate. (R)-Pantoate + NADP+ <=> 2-Dehydropantoate + NADPH + H+ (R02472, EC 1.1.1.169). Catalysed by 2-dehydropantoate 2-reductase: BA022_01275.
Step 4: New starting compound: L-Aspartate <=> beta-Alanine. L-Aspartate <=> beta-Alanine + CO2 (R00489, EC 4.1.1.11). Catalysed by aspartate 1-decarboxylase: BA022_18265.
Step 5: (R)-Pantoate + beta-Alanine <=> Pantothenate. ATP + (R)-Pantoate + beta-Alanine <=> AMP + Diphosphate + Pantothenate (R02473, EC 6.3.2.1). Catalysed by pantoate--beta-alanine ligase: BA022_18235.

Leucine biosynthesis, 2-oxoisovalerate => 2-oxoisocaproate (module M00432, complete in this genome)
Step 1: 3-Methyl-2-oxobutanoic acid + Acetyl-CoA <=> alpha-Isopropylmalate. alpha-Isopropylmalate + CoA <=> Acetyl-CoA + 3-Methyl-2-oxobutanoic acid + H2O (R01213, EC 2.3.3.13). Catalysed by 2-isopropylmalate synthase: BA022_03490, BA022_03495.
Step 2: alpha-Isopropylmalate <=> (2R,3S)-3-Isopropylmalate. alpha-Isopropylmalate <=> 2-Isopropylmaleate + H2O (R03968, EC 4.2.1.33). Catalysed by 3-isopropylmalate/(R)-2-methylmalate dehydratase large subunit: BA022_00850; 3-isopropylmalate/(R)-2-methylmalate dehydratase small subunit: BA022_00835. Then: (2R,3S)-3-Isopropylmalate <=> 2-Isopropylmaleate + H2O (R04001, EC 4.2.1.33). Catalysed by 3-isopropylmalate/(R)-2-methylmalate dehydratase large subunit: BA022_00850; 3-isopropylmalate/(R)-2-methylmalate dehydratase small subunit: BA022_00835.
Step 3: (2R,3S)-3-Isopropylmalate => 4-Methyl-2-oxopentanoate. (2R,3S)-3-Isopropylmalate + NAD+ <=> (2S)-2-Isopropyl-3-oxosuccinate + NADH + H+ (R04426, EC 1.1.1.85). Catalysed by 3-isopropylmalate dehydrogenase: BA022_00830. Then: 4-Methyl-2-oxopentanoate + CO2 <=> (2S)-2-Isopropyl-3-oxosuccinate (R01652). Non-enzymatic.

dTDP-L-Rha biosynthesis, Glc-1P => dTDP-L-Rha (module M00793, complete in this genome)
Step 1: D-Glucose 1-phosphate <=> dTDP-glucose. dTTP + D-Glucose 1-phosphate <=> Diphosphate + dTDP-glucose (R02328, EC 2.7.7.24). Catalysed by glucose-1-phosphate thymidylyltransferase: BA022_12145.
Step 2: dTDP-glucose <=> dTDP-4-oxo-6-deoxy-D-glucose. dTDP-glucose <=> dTDP-4-oxo-6-deoxy-D-glucose + H2O (R06513, EC 4.2.1.46). Catalysed by dTDP-glucose 4,6-dehydratase: BA022_12155.
Step 3: dTDP-4-oxo-6-deoxy-D-glucose <=> dTDP-4-dehydro-beta-L-rhamnose (R06514, EC 5.1.3.13). Catalysed by dTDP-4-dehydrorhamnose 3,5-epimerase: BA022_12140.
Step 4: dTDP-4-dehydro-beta-L-rhamnose <=> dTDP-L-rhamnose. dTDP-L-rhamnose + NADP+ <=> dTDP-4-dehydro-beta-L-rhamnose + NADPH + H+ (R02777, EC 1.1.1.133). Catalysed by dTDP-4-dehydrorhamnose reductase: BA022_12150.

Phenylalanine biosynthesis, chorismate => phenylpyruvate => phenylalanine (module M00024, complete in this genome)
Step 1: Chorismate <=> Prephenate (R01715, EC 5.4.99.5). Catalysed by chorismate mutase / prephenate dehydratase: BA022_07020.
Step 2: Prephenate <=> Phenylpyruvate. Prephenate <=> Phenylpyruvate + H2O + CO2 (R01373, EC 4.2.1.51). Catalysed by chorismate mutase / prephenate dehydratase: BA022_07020.
Step 3: Phenylpyruvate <=> L-Phenylalanine. L-Phenylalanine + 2-Oxoglutarate <=> Phenylpyruvate + L-Glutamate (R00694, EC 2.6.1.1, 2.6.1.57, 2.6.1.9). Catalysed by aspartate aminotransferase: BA022_14370; histidinol-phosphate aminotransferase: BA022_01070, BA022_11085; aromatic-amino-acid transaminase: BA022_05925.

Cysteine biosynthesis, serine => cysteine (module M00021, complete in this genome)
Step 1: L-Serine <=> O-Acetyl-L-serine. L-Serine + Acetyl-CoA <=> O-Acetyl-L-serine + CoA (R00586, EC 2.3.1.30). Catalysed by serine O-acetyltransferase: BA022_09970.
Step 2: O-Acetyl-L-serine + Hydrogen sulfide <=> L-Cysteine. O-Acetyl-L-serine + Hydrogen sulfide <=> L-Cysteine + Acetate (R00897, EC 2.5.1.47). Catalysed by cysteine synthase: BA022_01400, BA022_17395.

Photorespiration (module M00532, partly present)
Step 1: D-Ribulose 1,5-bisphosphate <=> 2-Phosphoglycolate + 3-Phospho-D-glycerate. Reaction R03140. No gene is listed for this step.
Step 2: 2-Phosphoglycolate <=> Glycolate. 2-Phosphoglycolate + H2O <=> Glycolate + Orthophosphate (R01334, EC 3.1.3.18). Catalysed by phosphoglycolate phosphatase: BA022_00545, BA022_13140.
Step 3: Glycolate + Oxygen <=> Glyoxylate + Hydrogen peroxide (R00475, EC 1.1.3.15). Catalysed by glycolate dehydrogenase FAD-binding subunit: BA022_14015; glycolate dehydrogenase iron-sulfur subunit: BA022_14005.
Step 4: Hydrogen peroxide <=> Oxygen. 2 Hydrogen peroxide <=> Oxygen + 2 H2O (R00009, EC 1.11.1.6). Catalysed by catalase: BA022_00440, BA022_05300.
Step 5: From the product of step 3: Glyoxylate + L-Glutamate <=> 2-Oxoglutarate + Glycine. Glycine + 2-Oxoglutarate <=> Glyoxylate + L-Glutamate (R00372, EC 2.6.1.44, 2.6.1.-). Catalysed by alanine-glyoxylate transaminase / serine-glyoxylate transaminase / serine-pyruvate transaminase: BA022_12840; 2-aminoadipate transaminase: BA022_01120, BA022_16785.
* Alternative to step 5: Glyoxylate => Glycine. L-Alanine + Glyoxylate <=> Pyruvate + Glycine (R00369, EC 2.6.1.44, 2.6.1.-). Catalysed by alanine-glyoxylate transaminase / serine-glyoxylate transaminase / serine-pyruvate transaminase: BA022_12840; 2-aminoadipate transaminase: BA022_01120, BA022_16785.
Step 6: Glycine <=> L-Serine. 5,10-Methylenetetrahydrofolate + Glycine + H2O <=> Tetrahydrofolate + L-Serine (R00945, EC 2.1.2.1). Catalysed by glycine hydroxymethyltransferase: glyA (BA022_03000).
Step 7: L-Serine + Glyoxylate <=> Hydroxypyruvate + Glycine (R00588, EC 2.6.1.45). Catalysed by alanine-glyoxylate transaminase / serine-glyoxylate transaminase / serine-pyruvate transaminase: BA022_12840.
Step 8: Hydroxypyruvate <=> D-Glycerate. D-Glycerate + NAD+ <=> Hydroxypyruvate + NADH + H+ (R01388, EC 1.1.1.81). Catalysed by glyoxylate/hydroxypyruvate/2-ketogluconate reductase: BA022_07140; glyoxylate/hydroxypyruvate reductase: BA022_17220. Alternatively: D-Glycerate + NADP+ <=> Hydroxypyruvate + NADPH + H+ (R01392, EC 1.1.1.79, 1.1.1.81). Catalysed by glyoxylate/hydroxypyruvate/2-ketogluconate reductase: BA022_07140; glyoxylate/hydroxypyruvate reductase: BA022_17220.
Step 9: D-Glycerate <=> 3-Phospho-D-glycerate. Reaction R01514. No gene is listed for this step.
Step 10: From the product of step 7: Glycine <=> Ammonia. Glycine + Tetrahydrofolate + NAD+ <=> 5,10-Methylenetetrahydrofolate + Ammonia + CO2 + NADH + H+ (R01221, EC 1.4.1.27). Catalysed by glycine cleavage system P protein (glycine dehydrogenase): BA022_05400; dihydrolipoyl dehydrogenase: BA022_04045, BA022_05795, BA022_05955; glycine cleavage system T protein (aminomethyltransferase): gcvT (BA022_05390); glycine cleavage system H protein: BA022_05395.

Lysine biosynthesis, DAP aminotransferase pathway, aspartate => lysine (module M00527, partly present)
Step 1: L-Aspartate <=> 4-Phospho-L-aspartate. Reaction R00480 (BA022_02790), as in step 1 of module M00018.
Step 2: 4-Phospho-L-aspartate <=> L-Aspartate 4-semialdehyde. Reaction R02291 (BA022_00820), as in step 2 of module M00018.
Step 3: L-Aspartate 4-semialdehyde <=> (2S,4S)-4-Hydroxy-2,3,4,5-tetrahydrodipicolinate. L-Aspartate 4-semialdehyde + Pyruvate <=> (2S,4S)-4-Hydroxy-2,3,4,5-tetrahydrodipicolinate + H2O (R10147, EC 4.3.3.7). Catalysed by 4-hydroxy-tetrahydrodipicolinate synthase: BA022_10165.
Step 4: (2S,4S)-4-Hydroxy-2,3,4,5-tetrahydrodipicolinate <=> 2,3,4,5-Tetrahydrodipicolinate. 2,3,4,5-Tetrahydrodipicolinate + NAD+ + H2O <=> (2S,4S)-4-Hydroxy-2,3,4,5-tetrahydrodipicolinate + NADH + H+ (R04198, EC 1.17.1.8). Catalysed by 4-hydroxy-tetrahydrodipicolinate reductase: BA022_16240. Alternatively: 2,3,4,5-Tetrahydrodipicolinate + NADP+ + H2O <=> (2S,4S)-4-Hydroxy-2,3,4,5-tetrahydrodipicolinate + NADPH + H+ (R04199, EC 1.17.1.8). Catalysed by 4-hydroxy-tetrahydrodipicolinate reductase: BA022_16240.
Step 5: 2,3,4,5-Tetrahydrodipicolinate <=> LL-2,6-Diaminoheptanedioate. Reaction R07613. No gene is listed for this step.
Step 6: LL-2,6-Diaminoheptanedioate <=> meso-2,6-Diaminoheptanedioate (R02735, EC 5.1.1.7). Catalysed by diaminopimelate epimerase: BA022_17435.
Step 7: meso-2,6-Diaminoheptanedioate <=> L-Lysine. meso-2,6-Diaminoheptanedioate <=> L-Lysine + CO2 (R00451, EC 4.1.1.20). Catalysed by diaminopimelate decarboxylase: BA022_11250.

C5 isoprenoid biosynthesis, non-mevalonate pathway (module M00096, partly present)
Step 1: D-Glyceraldehyde 3-phosphate + Pyruvate <=> 1-Deoxy-D-xylulose 5-phosphate. Pyruvate + D-Glyceraldehyde 3-phosphate <=> 1-Deoxy-D-xylulose 5-phosphate + CO2 (R05636, EC 2.2.1.7). Catalysed by 1-deoxy-D-xylulose-5-phosphate synthase: BA022_10015.
Step 2: 1-Deoxy-D-xylulose 5-phosphate <=> 2-C-Methyl-D-erythritol 4-phosphate. 2-C-Methyl-D-erythritol 4-phosphate + NADP+ <=> 1-Deoxy-D-xylulose 5-phosphate + NADPH + H+ (R05688, EC 1.1.1.267). Catalysed by 1-deoxy-D-xylulose-5-phosphate reductoisomerase: BA022_07640.
Step 3: 2-C-Methyl-D-erythritol 4-phosphate <=> 4-(Cytidine 5'-diphospho)-2-C-methyl-D-erythritol. 2-C-Methyl-D-erythritol 4-phosphate + CTP <=> 4-(Cytidine 5'-diphospho)-2-C-methyl-D-erythritol + Diphosphate (R05633, EC 2.7.7.60). Catalysed by 2-C-methyl-D-erythritol 4-phosphate cytidylyltransferase: BA022_01185.
Step 4: 4-(Cytidine 5'-diphospho)-2-C-methyl-D-erythritol <=> 2-Phospho-4-(cytidine 5'-diphospho)-2-C-methyl-D-erythritol. Reaction R05634. No gene is listed for this step.
Step 5: 2-Phospho-4-(cytidine 5'-diphospho)-2-C-methyl-D-erythritol <=> 2-C-Methyl-D-erythritol 2,4-cyclodiphosphate. 2-Phospho-4-(cytidine 5'-diphospho)-2-C-methyl-D-erythritol <=> 2-C-Methyl-D-erythritol 2,4-cyclodiphosphate + CMP (R05637, EC 4.6.1.12). Catalysed by 2-C-methyl-D-erythritol 2,4-cyclodiphosphate synthase: BA022_01190.
Step 6: 2-C-Methyl-D-erythritol 2,4-cyclodiphosphate <=> 1-Hydroxy-2-methyl-2-butenyl 4-diphosphate. 2-C-Methyl-D-erythritol 2,4-cyclodiphosphate + 2 Reduced ferredoxin <=> 1-Hydroxy-2-methyl-2-butenyl 4-diphosphate + H2O + 2 Oxidized ferredoxin (R08689, EC 1.17.7.1). Catalysed by (E)-4-hydroxy-3-methylbut-2-enyl-diphosphate synthase: BA022_09355. Alternatively: 1-Hydroxy-2-methyl-2-butenyl 4-diphosphate + H2O + Oxidized flavodoxin <=> 2-C-Methyl-D-erythritol 2,4-cyclodiphosphate + Reduced flavodoxin (R10859, EC 1.17.7.3). Catalysed by (E)-4-hydroxy-3-methylbut-2-enyl-diphosphate synthase: BA022_09355.
Step 7: 1-Hydroxy-2-methyl-2-butenyl 4-diphosphate <=> Isopentenyl diphosphate. 1-Hydroxy-2-methyl-2-butenyl 4-diphosphate + 2 Reduced ferredoxin + 2 H+ <=> Isopentenyl diphosphate + 2 Oxidized ferredoxin + H2O (R05884, EC 1.17.7.4). Catalysed by 4-hydroxy-3-methylbut-2-en-1-yl diphosphate reductase: BA022_18480.
Step 8: Isopentenyl diphosphate <=> Dimethylallyl diphosphate. Reaction R01123. No gene is listed for this step.

Ubiquinone biosynthesis, O2-independent, prokaryotes, chorismate (+ polyprenyl-PP) => ubiquinol (module M00989, partly present)
Step 1: Chorismate <=> 4-Hydroxybenzoate. Reaction R01302. No gene is listed for this step.
Step 2: 4-Hydroxybenzoate + all-trans-Polyprenyl diphosphate <=> 4-Hydroxy-3-polyprenylbenzoate. all-trans-Polyprenyl diphosphate + 4-Hydroxybenzoate <=> 4-Hydroxy-3-polyprenylbenzoate + Diphosphate (R05000, EC 2.5.1.39). Catalysed by 4-hydroxybenzoate polyprenyltransferase: BA022_13050.
Step 3: 4-Hydroxy-3-polyprenylbenzoate <=> 2-Polyprenylphenol. 2-Polyprenylphenol + CO2 <=> 4-Hydroxy-3-polyprenylbenzoate (R04985, EC 4.1.1.98). Catalysed by 4-hydroxy-3-polyprenylbenzoate decarboxylase: BA022_00870; flavin prenyltransferase: BA022_00875.
Step 4: 2-Polyprenylphenol <=> 2-Polyprenyl-6-hydroxyphenol. 2-Polyprenylphenol + Prephenate + Acceptor <=> 2-Polyprenyl-6-hydroxyphenol + Phenylpyruvate + CO2 + Reduced acceptor (R13439, EC 1.97.1.15). Catalysed by 2-(all-trans-polyprenyl)phenol 6-hydroxylase (prephenate) UbiU: BA022_00895; 2-(all-trans-polyprenyl)phenol 6-hydroxylase (prephenate) UbiV: BA022_00890.
Step 5: 2-Polyprenyl-6-hydroxyphenol <=> 2-Polyprenyl-6-methoxyphenol. 2-Polyprenyl-6-hydroxyphenol + S-Adenosyl-L-methionine <=> 2-Polyprenyl-6-methoxyphenol + S-Adenosyl-L-homocysteine (R08769, EC 2.1.1.222). Catalysed by 2-polyprenyl-6-hydroxyphenyl methylase / 3-demethylubiquinone-9 3-methyltransferase: BA022_07000.
Step 6: 2-Polyprenyl-6-methoxyphenol <=> 2-Methoxy-6-all-trans-polyprenyl-1,4-benzoquinol. 2-Polyprenyl-6-methoxyphenol + Prephenate + Acceptor <=> 2-Methoxy-6-all-trans-polyprenyl-1,4-benzoquinol + Phenylpyruvate + CO2 + Reduced acceptor (R13440, EC 1.97.1.15). Catalysed by 2-(all-trans-polyprenyl)phenol 6-hydroxylase (prephenate) UbiU: BA022_00895; 2-(all-trans-polyprenyl)phenol 6-hydroxylase (prephenate) UbiV: BA022_00890.
Step 7: 2-Methoxy-6-all-trans-polyprenyl-1,4-benzoquinol <=> 5-Methoxy-2-methyl-3-(all-trans-polyprenyl)benzene-1,4-diol. S-Adenosyl-L-methionine + 2-Methoxy-6-all-trans-polyprenyl-1,4-benzoquinol <=> S-Adenosyl-L-homocysteine + 5-Methoxy-2-methyl-3-(all-trans-polyprenyl)benzene-1,4-diol (R09737, EC 2.1.1.201). Catalysed by demethylmenaquinone methyltransferase / 2-methoxy-6-polyprenyl-1,4-benzoquinol methylase: BA022_10745.
Step 8: 5-Methoxy-2-methyl-3-(all-trans-polyprenyl)benzene-1,4-diol <=> 3-Demethylubiquinol. 5-Methoxy-2-methyl-3-(all-trans-polyprenyl)benzene-1,4-diol + Prephenate + Acceptor <=> 3-Demethylubiquinol + Phenylpyruvate + CO2 + Reduced acceptor (R13441, EC 1.97.1.15). Catalysed by 2-(all-trans-polyprenyl)phenol 6-hydroxylase (prephenate) UbiU: BA022_00895; 2-(all-trans-polyprenyl)phenol 6-hydroxylase (prephenate) UbiV: BA022_00890.
Step 9: 3-Demethylubiquinol <=> Ubiquinol. S-Adenosyl-L-methionine + 3-Demethylubiquinol <=> S-Adenosyl-L-homocysteine + Ubiquinol (R12657, EC 2.1.1.64). Catalysed by 2-polyprenyl-6-hydroxyphenyl methylase / 3-demethylubiquinone-9 3-methyltransferase: BA022_07000.

Ornithine-ammonia cycle (module M00978, partly present)
Step 1: Ammonia <=> L-Glutamine. ATP + L-Glutamate + Ammonia <=> ADP + Orthophosphate + L-Glutamine (R00253, EC 6.3.1.2). Catalysed by glutamine synthetase: BA022_09190.
Step 2: L-Glutamine <=> Carbamoyl phosphate. 2 ATP + L-Glutamine + HCO3- + H2O <=> 2 ADP + Orthophosphate + L-Glutamate + Carbamoyl phosphate (R00575, EC 6.3.5.5). Catalysed by carbamoyl-phosphate synthase large subunit: BA022_06705; carbamoyl-phosphate synthase small subunit: BA022_06715.
Step 3: Carbamoyl phosphate <=> L-Citrulline. Carbamoyl phosphate + L-Ornithine <=> Orthophosphate + L-Citrulline (R01398, EC 2.1.3.3). Catalysed by ornithine carbamoyltransferase: BA022_01550.
Step 4: L-Citrulline <=> N-(L-Arginino)succinate. ATP + L-Citrulline + L-Aspartate <=> AMP + Diphosphate + N-(L-Arginino)succinate (R01954, EC 6.3.4.5). Catalysed by argininosuccinate synthase: BA022_02525.
Step 5: N-(L-Arginino)succinate <=> L-Arginine. N-(L-Arginino)succinate <=> Fumarate + L-Arginine (R01086, EC 4.3.2.1). Catalysed by argininosuccinate lyase: BA022_00430.
Step 6: L-Arginine <=> CO2 + Ammonia. Reaction R13308. No gene is listed for this step.

C10-C20 isoprenoid biosynthesis, bacteria (module M00364, partly present)
Step 1: Dimethylallyl diphosphate + Isopentenyl diphosphate <=> Geranyl diphosphate. Dimethylallyl diphosphate + Isopentenyl diphosphate <=> Diphosphate + Geranyl diphosphate (R01658, EC 2.5.1.1). Catalysed by farnesyl diphosphate synthase: BA022_10020.
Step 2: Geranyl diphosphate + Isopentenyl diphosphate <=> trans,trans-Farnesyl diphosphate. Geranyl diphosphate + Isopentenyl diphosphate <=> Diphosphate + trans,trans-Farnesyl diphosphate (R02003, EC 2.5.1.10). Catalysed by farnesyl diphosphate synthase: BA022_10020.
Step 3: trans,trans-Farnesyl diphosphate + Isopentenyl diphosphate <=> Geranylgeranyl diphosphate. Reaction R02061. No gene is listed for this step.

Further reactions
* 3-Oxo-OPC8-CoA <=> OPC6-CoA. OPC6-CoA + Acetyl-CoA <=> CoA + 3-Oxo-OPC8-CoA (R07891, EC 2.3.1.16). Catalysed by acetyl-CoA acyltransferase: BA022_03120, BA022_17320, BA022_12000, BA022_14325.
* 3-Oxo-OPC6-CoA <=> OPC4-CoA. OPC4-CoA + Acetyl-CoA <=> CoA + 3-Oxo-OPC6-CoA (R07895, EC 2.3.1.16). Catalysed by acetyl-CoA acyltransferase: BA022_03120, BA022_17320, BA022_12000, BA022_14325.
* 3-Oxo-OPC4-CoA <=> (+)-7-Isojasmonic acid CoA. (+)-7-Isojasmonic acid CoA + Acetyl-CoA <=> CoA + 3-Oxo-OPC4-CoA (R07899, EC 2.3.1.16). Catalysed by acetyl-CoA acyltransferase: BA022_03120, BA022_17320, BA022_12000, BA022_14325.
* Geranylgeranyl diphosphate <=> Prephytoene diphosphate. 2 Geranylgeranyl diphosphate <=> Diphosphate + Prephytoene diphosphate (R02065, EC 2.5.1.32). Catalysed by 15-cis-phytoene synthase: BA022_08195.
* Prephytoene diphosphate <=> 15-cis-Phytoene. Prephytoene diphosphate <=> Diphosphate + 15-cis-Phytoene (R04218, EC 2.5.1.32). Catalysed by 15-cis-phytoene synthase: BA022_08195.
* Acetyl-CoA <=> Acetoacetyl-CoA. 2 Acetyl-CoA <=> CoA + Acetoacetyl-CoA (R00238, EC 2.3.1.16, 2.3.1.9). Catalysed by acetyl-CoA C-acetyltransferase: BA022_03120, BA022_03785, BA022_05425, BA022_05680, BA022_06335, BA022_14225, BA022_14740, BA022_17130, BA022_17320; acetyl-CoA acyltransferase: BA022_03120, BA022_17320, BA022_12000, BA022_14325.
* trans-Anhydromevalonate 5-phosphate <=> Isopentenyl phosphate. trans-Anhydromevalonate 5-phosphate <=> Isopentenyl phosphate + CO2 (R12895, EC 4.1.1.126). Catalysed by flavin prenyltransferase: BA022_00875.
* 1,4-Dihydroxy-2-naphthoyl-CoA <=> 1,4-Dihydroxy-2-naphthoate. 1,4-Dihydroxy-2-naphthoyl-CoA + H2O <=> 1,4-Dihydroxy-2-naphthoate + CoA (R07262, EC 3.1.2.28). Catalysed by 1,4-dihydroxy-2-naphthoyl-CoA hydrolase: BA022_14600.
* Demethylmenaquinol <=> Menaquinol. Demethylmenaquinol + S-Adenosyl-L-methionine <=> Menaquinol + S-Adenosyl-L-homocysteine (R09736, EC 2.1.1.163). Catalysed by demethylmenaquinone methyltransferase / 2-methoxy-6-polyprenyl-1,4-benzoquinol methylase: BA022_10745.
* 5-Methoxy-2-methyl-3-(all-trans-polyprenyl)benzene-1,4-diol <=> 3-Demethylubiquinol. 5-Methoxy-2-methyl-3-(all-trans-polyprenyl)benzene-1,4-diol + Reduced acceptor + Oxygen <=> 3-Demethylubiquinol + Acceptor + H2O (R12067, EC 1.14.99.60). Catalysed by 3-demethoxyubiquinol 3-hydroxylase: BA022_11415.
* D-Mannose 6-phosphate <=> D-Mannose 1-phosphate (R01818, EC 5.4.2.8). Catalysed by phosphomannomutase: BA022_04955.
* Uroporphyrinogen III <=> Precorrin 2. 2 S-Adenosyl-L-methionine + Uroporphyrinogen III <=> 2 S-Adenosyl-L-homocysteine + Precorrin 2 (R03194, EC 2.1.1.107). Catalysed by uroporphyrin-III C-methyltransferase: BA022_02035, BA022_05505; uroporphyrin-III C-methyltransferase: BA022_01800.
* Anthraniloyl-CoA <=> 2-Methylquinolin-4-ol. Anthraniloyl-CoA + 2 Malonyl-CoA <=> 2-Methylquinolin-4-ol + 3 CO2 + 3 CoA (R12049, EC 2.3.1.-). Catalysed by acyl carrier protein: BA022_00600.
* Indoleglycerol phosphate <=> Indole. Indoleglycerol phosphate <=> Indole + D-Glyceraldehyde 3-phosphate (R02340, EC 4.2.1.20). Catalysed by tryptophan synthase alpha chain: BA022_00795; tryptophan synthase beta chain: BA022_00800, BA022_05085.
* L-Methionine <=> S-Adenosyl-L-methionine. Orthophosphate + Diphosphate + S-Adenosyl-L-methionine <=> ATP + L-Methionine + H2O (R00177, EC 2.5.1.6). Catalysed by S-adenosylmethionine synthetase: BA022_11305.
* L-4-Hydroxyphenylglycine + L-Arginine + L-Serine <=> Nocardicin G. 5 ATP + 3 L-4-Hydroxyphenylglycine + L-Arginine + L-Serine + H2O <=> 5 AMP + 5 Diphosphate + Nocardicin G + L-4-Hydroxyphenylglycyl-L-arginine (R10880). Catalysed by MbtH protein: BA022_08930.
* Prephenate <=> L-Arogenate. Oxaloacetate + L-Arogenate <=> L-Aspartate + Prephenate (R01731, EC 2.6.1.57). Catalysed by aromatic-amino-acid transaminase: BA022_05925.
